Cofactor and Prosthetic Group Biosynthesis in Limosilactobacillus reuteri
Subsystem of Lreu_LR17 (Lactobacillus_reuteri_MM41A_GEM), a genome-scale metabolic model of Limosilactobacillus reuteri. It holds 100 reactions and 105 genes.
The model file names no subsystems; reactions are grouped by the subsystem or pathway that their identifiers have in BiGG, VMH, KEGG or MetaCyc, so a group may be only a fragment of its pathway.

reaction | equation | compartment | EC | gene rule | PMID
5DOAN: 5'-deoxyadenosine nuclosidase | 5'-Deoxyadenosine + H2O => 5'-deoxyribose + Adenine | cytosol | - | DKZ25_02800 | -
AMMQLT8: S-adenosylmethione:2-demthylmenaquinole methyltransferase (menaquinone 8) | 2-Demethylmenaquinol 8 + S-Adenosyl-L-methionine => S-Adenosyl-L-homocysteine + H+ + Menaquinol 8 | cytosol | 2.1.1.163 | DKZ25_10910 | -
AMMQT8_2: S-adenosylmethione:2-demethylmenaquinone methyltransferase | 2-Demethylmenaquinone 8 + S-Adenosyl-L-methionine => S-Adenosyl-L-homocysteine + H+ + Menaquinone 8 | cytosol | - | DKZ25_10910 | -
CBIAT: Cobinamide adenyltransferase | ATP + Cobinamide + H2O <=> Adenosyl cobinamide + Phosphate + Diphosphate | cytosol | 2.5.1.17 | DKZ25_04450 or DKZ25_04390 | -
ADOCBIK: Adenosyl cobinamide kinase | Adenosyl cobinamide + ATP => Adenosyl cobinamide phosphate + ADP + H+ | cytosol | 2.7.1.156 | DKZ25_04265 | -
ACBIPGT: Adenosyl cobinamide phosphate guanyltransferase | Adenosyl cobinamide phosphate + GTP + H+ => Adenosine-GDP-cobinamide + Diphosphate | cytosol | 2.7.7.62 | DKZ25_04265 | -
CBLAT: cob(I)alamin adenosyltransferase | ATP + Cob(I)alamin + H+ <=> Cobamide coenzyme + Inorganic triphosphate | cytosol | 2.5.1.17 | DKZ25_04450 or DKZ25_04390 | -
CDPMEK: 4-(cytidine 5'-diphospho)-2-C-methyl-D-erythritol kinase | 4-(cytidine 5'-diphospho)-2-C-methyl-D-erythritol + ATP => 2-phospho-4-(cytidine 5'-diphospho)-2-C-methyl-D-erythritol + ADP + H+ | cytosol | 2.7.1.148 | DKZ25_06105 | -
DPR: 2-dehydropantoate 2-reductase | 2-Dehydropantoate + H+ + NADPH <=> NADP+ + (R)-Pantoate | cytosol | 1.1.1.169 | ((DKZ25_07220 or (LLMG_RS06475_missing or DKZ25_07220)) or (lp_2532_missing or DKZ25_07220)) or (DKZ25_07220 or DKZ25_05115) | -
DXYLK: 1-Deoxy-D-xylulose kinase | ATP + 1-deoxy-D-xylulose => ADP + 1-deoxy-D-xylulose 5-phosphate + H+ | cytosol | 2.7.1.- | DKZ25_03515 | -
THZPSN: thiazole phosphate synthesis | ATP + L-Cysteine + 1-deoxy-D-xylulose 5-phosphate + L-Tyrosine => 4-Hydroxy-benzyl alcohol + 4-Methyl-5-(2-phosphoethyl)-thiazole + L-Alanine + AMP + CO2 + H2O + H+ + Diphosphate | cytosol | - | DKZ25_07610 | -
TMPPP: Thiamine-phosphate diphosphorylase | 2-Methyl-4-amino-5-hydroxymethylpyrimidine diphosphate + 4-Methyl-5-(2-phosphoethyl)-thiazole + H+ => Diphosphate + Thiamin monophosphate | cytosol | 2.5.1.3 | DKZ25_10255 | -
ALATA_L2: Alanine transaminase | L-Alanine + Pyridoxal 5'-phosphate => Pyridoxamine 5'-phosphate + Pyruvate | cytosol | - | b0870_missing or DKZ25_06925 | -
DXPS: 1-deoxy-D-xylulose 5-phosphate synthase | Glyceraldehyde 3-phosphate + H+ + Pyruvate => CO2 + 1-deoxy-D-xylulose 5-phosphate | cytosol | 2.2.1.7 | LAR_RS05685_missing or DKZ25_07970 | -
THZPSN3: Thiazole phosphate synthesis | ATP + Dehydroglycine + 1-deoxy-D-xylulose 5-phosphate + H+ + IscS with bound sulfur + NADPH => 4-Methyl-5-(2-phosphoethyl)-thiazole + AMP + CO2 + 2 H2O + IscS sulfur acceptor protein + NADP+ + Diphosphate | cytosol | - | DKZ25_08170 and b3990_missing and DKZ25_10555 and DKZ25_02805 and b4407_missing | -
ICYSDS: ISC Cysteine desulfuration | L-Cysteine + IscS sulfur acceptor protein => L-Alanine + IscS with bound sulfur | cytosol | - | DKZ25_02805 | -
I2FE2SR: ISC [2Fe-2S] regeneration | [2Fe-1S] desulfurated iron-sulfur cluster + IscS with bound sulfur + IscU scaffold protein => 4 H+ + IscS sulfur acceptor protein + IscU with bound [2Fe-2S] cluster | cytosol | - | b2529_missing and DKZ25_02805 | -
I2FE2SS2: ISC [2Fe-2S] Synthesis II | FADH2 + 2 Fe2+ + 2 IscS with bound sulfur + IscU with bound [2Fe-2S] cluster => FAD + 6 H+ + 2 IscS sulfur acceptor protein + IscU with two bound [2Fe-2S] clusters | cytosol | - | DKZ25_02805 and b2529_missing | -
I2FE2SS: ISC [2Fe-2S] Synthesis | FADH2 + 2 Fe2+ + 2 IscS with bound sulfur + IscU scaffold protein => FAD + 6 H+ + 2 IscS sulfur acceptor protein + IscU with bound [2Fe-2S] cluster | cytosol | - | DKZ25_02805 and b2529_missing | -
MOADSUx: MoaD sulfuration (nadh, assumed) | IscS with bound sulfur + MoaD Protein with bound AMP + NADH => AMP + IscS sulfur acceptor protein + MoaD Protein with thiocarboxylate + NAD+ | cytosol | - | b0784_missing and DKZ25_02805 | -
E4PD: Erythrose 4-phosphate dehydrogenase | D-Erythrose 4-phosphate + H2O + NAD+ <=> 4-Phospho-D-erythronate + 2 H+ + NADH | cytosol | 1.2.1.72 | b2927_missing or DKZ25_04890 | -
FALDH2: Formaldehyde dehydrogenase | Hydroxymethylglutathione + NAD+ <=> S-Formylglutathione + H+ + NADH | cytosol | 1.1.1.-, 1.1.1.284 | DKZ25_09135 | -
FCLT: Ferrochelatase | Fe2+ + Protoporphyrin => 2 H+ + Protoheme | cytosol | 4.99.1.1 | b2431_missing or DKZ25_06290 or b1019_missing | -
FLVR: flavin reductase | H+ + NADPH + Riboflavin => NADP+ + Reduced riboflavin | cytosol | 1.5.1.30, 1.5.1.41 | DKZ25_06260 | -
GDPDPK: GDP diphosphokinase | ATP + GDP => AMP + H+ + Guanosine 3',5'-bis(diphosphate) | cytosol | 2.7.6.5 | b2784_missing or DKZ25_06780 | -
PPGPPDP: Guanosine-3',5'-bis(diphosphate) 3'-diphosphatase | H2O + Guanosine 3',5'-bis(diphosphate) => GDP + Diphosphate | cytosol | 3.1.7.2 | DKZ25_06780 | -
GLUCYS: gamma-glutamylcysteine synthetase | ATP [cytosol] + L-Cysteine [cytosol] + L-Glutamate [cytosol] => ADP [cytosol] + gamma-L-Glutamyl-L-cysteine [default] + H+ [cytosol] + Phosphate [cytosol] | several | 6.3.2.2 | DKZ25_06580 or lp_2324_missing | -
GTHS: glutathione synthase | ATP [cytosol] + gamma-L-Glutamyl-L-cysteine [default] + Glycine [cytosol] => ADP [cytosol] + Reduced glutathione [cytosol] + H+ [cytosol] + Phosphate [cytosol] | several | 6.3.2.3 | DKZ25_06580 | -
GTHOr: Glutathione oxidoreductase | Oxidized glutathione + H+ + NADPH => 2 Reduced glutathione + NADP+ | cytosol | 1.8.1.7 | lp_0369_missing or DKZ25_01955 or lp_1253_missing or lp_1822_missing | - Closed in the default model.
GTPCI: GTP cyclohydrolase I | GTP + H2O => 2-Amino-4-hydroxy-6-(erythro-1,2,3-trihydroxypropyl)dihydropteridine triphosphate + Formate + H+ | cytosol | 3.5.4.16 | DKZ25_07840 | -
DNTPPA: Dihydroneopterin triphosphate pyrophosphatase | 2-Amino-4-hydroxy-6-(erythro-1,2,3-trihydroxypropyl)dihydropteridine triphosphate [cytosol] + H2O [cytosol] => Dihydroneopterin monophosphate [default] + Diphosphate [cytosol] | several | 3.6.1.67 | DKZ25_07830 | -
GTPDPK: GTP diphosphokinase | ATP + GTP => AMP + Guanosine 3'-diphosphate 5'-triphosphate + H+ | cytosol | 2.7.6.5 | (lp_0293_missing or DKZ25_10105 or DKZ25_06780) or (LAR_RS00295_missing or DKZ25_10105 or DKZ25_06780) | -
GDPTPDP: Guanosine 3'-diphosphate 5'-triphosphate 3'-diphosphatase | Guanosine 3'-diphosphate 5'-triphosphate + H2O => GTP + Diphosphate | cytosol | 3.1.7.2 | DKZ25_06780 | -
HETZK: Hydroxyethylthiazole kinase | 4-Methyl-5-(2-hydroxyethyl)-thiazole + ATP => 4-Methyl-5-(2-phosphoethyl)-thiazole + ADP + H+ | cytosol | 2.7.1.50 | DKZ25_10265 | -
HMPK1: Hydroxymethylpyrimidine kinase (ATP) | 4-Amino-5-hydroxymethyl-2-methylpyrimidine + ATP => 4-Amino-2-methyl-5-phosphomethylpyrimidine + ADP + H+ | cytosol | 2.7.1.49 | (LLMG_RS02355_missing or DKZ25_10260) or (DKZ25_10260 or b2418_missing) | -
PMPK: Phosphomethylpyrimidine kinase | 4-Amino-2-methyl-5-phosphomethylpyrimidine + ATP => 2-Methyl-4-amino-5-hydroxymethylpyrimidine diphosphate + ADP | cytosol | 2.7.4.7 | LLMG_RS02355_missing or DKZ25_10260 | -
HPPK2: 6-hydroxymethyl-dihydropterin pyrophosphokinase | 6-hydroxymethyl dihydropterin + ATP => 6-hydroxymethyl-dihydropterin pyrophosphate + AMP + H+ | cytosol | 2.7.6.3 | DKZ25_07845 | -
DHPS2: Dihydropteroate synthase | 4-Aminobenzoate + 6-hydroxymethyl-dihydropterin pyrophosphate => Dihydropteroate + Diphosphate | cytosol | 2.5.1.15 | DKZ25_07825 | -
DHFS: Dihydrofolate synthase | ATP + Dihydropteroate + L-Glutamate => ADP + 7,8-Dihydrofolate + H+ + Phosphate | cytosol | 6.3.2.12, 6.3.2.17 | DKZ25_05185 or DKZ25_07835 | -
DHFR: dihydrofolate reductase | 7,8-Dihydrofolate + H+ + NADPH <=> NADP+ + 5,6,7,8-Tetrahydrofolate | cytosol | 1.5.1.3 | DKZ25_04105 | -
IPDDI: Isopentenyl-diphosphate D-isomerase | Isopentenyl diphosphate <=> Dimethylallyl diphosphate | cytosol | 5.3.3.2 | DKZ25_03235 | -
DMATT: Dimethylallyltranstransferase | Dimethylallyl diphosphate + Isopentenyl diphosphate => Geranyl diphosphate + Diphosphate | cytosol | 2.5.1.1 | DKZ25_01450 or DKZ25_10890 | -
GRTT: Geranyltranstransferase | Geranyl diphosphate + Isopentenyl diphosphate => Farnesyl diphosphate + Diphosphate | cytosol | 2.5.1.10 | DKZ25_01450 or DKZ25_10890 | -
OCTDPS: Octaprenyl pyrophosphate synthase | Farnesyl diphosphate + 5 Isopentenyl diphosphate => All-trans-Octaprenyl diphosphate + 5 Diphosphate | cytosol | 2.5.1.90 | DKZ25_10890 | -
UDCPDPS: Undecaprenyl diphosphate synthase | Farnesyl diphosphate + 8 Isopentenyl diphosphate => 8 Diphosphate + Undecaprenyl diphosphate | cytosol | 2.5.1.-, 2.5.1.31 | ((LLMG_RS05635_missing and DKZ25_07860) or (DKZ25_10890 and lp_1134_missing and DKZ25_07860)) or (DKZ25_10890 or DKZ25_07860 or DKZ25_01450) | -
LIPATPT: Lipoate-ATP adenylate transferase | ATP + Lipoate => Lipoyl-AMP + Diphosphate | cytosol | 2.7.7.63, 6.3.1.20 | DKZ25_04160 | -
LIPAMPL: Lipoyl-adenylate protein ligase | Lipoyl-AMP => AMP + Lipoate (protein bound) | cytosol | - | DKZ25_04160 | -
MOCOS: Molybdenum cofactor synthase | 2 H+ + Molybdate + Adenylated molybdopterin => AMP + Copper + H2O + Molybdenum cofactor | cytosol | - | DKZ25_08160 | -
BMOCOS: Bis-molybdenum cofactor synthase | Molybdenum cofactor + Adenylated molybdopterin => AMP + Bis-molybdenum cofactor + Copper | cytosol | - | DKZ25_08160 | -
MPTS: molybdopterin synthase | 2 MPT synthase sulfurylated small subunit MoaD SH [default] + Precursor Z in molybdenum cofactor biosynthesis [default] + H2O [cytosol] => 2 MPT synthase small subunit MoaD [default] + 3 H+ [cytosol] + molybdopterin [default] | several | - | lp_1479_missing and DKZ25_08105 | -
NADK: NAD kinase | ATP + NAD+ => ADP + H+ + NADP+ | cytosol | 2.7.1.23 | DKZ25_10100 | -
NADS1: NAD synthase (nh3) | ATP + Deamino-NAD+ + Ammonium => AMP + H+ + NAD+ + Diphosphate | cytosol | 6.3.1.5, 6.3.5.1 | DKZ25_04580 | -
NMNAT: Nicotinamide-nucleotide adenylyltransferase | ATP + H+ + NMN => NAD+ + Diphosphate | cytosol | 2.7.7.1, 2.7.7.18 | (LLMG_RS01240_missing or DKZ25_00870) or (b4390_missing or DKZ25_00870) | -
NNAM: nicotinamidase reversible | H2O [cytosol] + Nicotinamide [default] <=> Nicotinate [cytosol] + Ammonium [cytosol] | several | 3.5.1.19 | DKZ25_07355 | -
NNDMBRT: Nicotinate-nucleotide dimethylbenzimidazole phosphoribosyltransferase | 5,6-Dimethylbenzimidazole + Nicotinate D-ribonucleotide => N1-(5-Phospho-alpha-D-ribosyl)-5,6-dimethylbenzimidazole + H+ + Nicotinate | cytosol | 2.4.2.21 | DKZ25_04245 | -
OCTNLL: Octanoate non-lipoylated apo domain ligase | ATP + H+ + Octanoate (n-C8:0) => AMP + Octanoate (protein bound) + Diphosphate | cytosol | - | DKZ25_04160 | -
OGMEACPS: 3-Oxo-glutaryl-[ACP] methyl ester synthase | H+ + Malonyl acyl carrier protein + Malonyl-CoA methyl ester => CO2 + CoA + 3-Oxo-glutaryl-[acyl-carrier protein] methyl ester | cytosol | - | DKZ25_09470 | -
OGMEACPR: 3-Oxo-glutaryl-[ACP] methyl ester reductase | H+ + NADPH + 3-Oxo-glutaryl-[acyl-carrier protein] methyl ester => 3-Hydroxyglutaryl-[acyl-carrier protein] methyl ester + NADP+ | cytosol | - | DKZ25_09455 | -
OGMEACPD: 3-Oxo-glutaryl-[ACP] methyl ester dehydratase | 3-Hydroxyglutaryl-[acyl-carrier protein] methyl ester => Enoylglutaryl-[acyl-carrier protein] methyl ester + H2O | cytosol | 4.2.1.59 | DKZ25_09440 | -
EGMEACPR: Enoylglutaryl-[ACP] methyl ester reductase | Enoylglutaryl-[acyl-carrier protein] methyl ester + H+ + NADPH => Glutaryl-[acyl-carrier protein] methyl ester + NADP+ | cytosol | 1.3.1.10 | DKZ25_09420 | -
OMBZLM: 2-Octaprenyl-6-methoxy-benzoquinol methylase | 2-Octaprenyl-6-methoxy-1,4-benzoquinol + S-Adenosyl-L-methionine => 2-Octaprenyl-3-methyl-6-methoxy- 1,4-benzoquinol + S-Adenosyl-L-homocysteine + H+ | cytosol | 2.1.1.201 | DKZ25_10910 | -
OPMEACPR: 3-Oxo-pimeloyl-[ACP] methyl ester reductase | H+ + NADPH + 3-Oxo-pimeloyl-[acyl-carrier protein] methyl ester => 3-Hydroxypimeloyl-[acyl-carrier protein] methyl ester + NADP+ | cytosol | - | DKZ25_09455 | -
OPMEACPD: 3-Oxo-pimeloyl-[ACP] methyl ester dehydratase | 3-Hydroxypimeloyl-[acyl-carrier protein] methyl ester => Enoylpimeloyl-[acyl-carrier protein] methyl ester + H2O | cytosol | 4.2.1.59 | DKZ25_09440 | -
EPMEACPR: Enoylpimeloyl-[ACP] methyl ester reductase | Enoylpimeloyl-[acyl-carrier protein] methyl ester + H+ + NADPH => NADP+ + Pimeloyl-[acyl-carrier protein] methyl ester | cytosol | 1.3.1.10 | DKZ25_09420 | -
PMDPHT: Pyrimidine phosphatase | 5-Amino-6-(5'-phosphoribitylamino)uracil + H2O => 4-(1-D-Ribitylamino)-5-aminouracil + Phosphate | cytosol | 3.1.3.-, 3.1.3.104 | DKZ25_05655 or b3812_missing | -
PNTK: Pantothenate kinase | ATP + (R)-Pantothenate => D-4'-Phosphopantothenate + ADP + H+ | cytosol | 2.7.1.33 | DKZ25_09865 | -
PPNCL2: Phosphopantothenate-cysteine ligase | D-4'-Phosphopantothenate + CTP + L-Cysteine => N-((R)-4-Phosphopantothenoyl)-L-cysteine + CMP + H+ + Diphosphate | cytosol | 6.3.2.5 | DKZ25_01485 | -
PPCDC: Phosphopantothenoylcysteine decarboxylase | N-((R)-4-Phosphopantothenoyl)-L-cysteine + H+ => CO2 + Pantetheine 4'-phosphate | cytosol | 4.1.1.36 | DKZ25_01485 | -
PTPATi: Pantetheine-phosphate adenylyltransferase | ATP + H+ + Pantetheine 4'-phosphate <=> Dephospho-CoA + Diphosphate | cytosol | 2.7.7.3 | DKZ25_02990 | -
DPCOAK: Dephospho-CoA kinase | ATP + Dephospho-CoA => ADP + CoA + H+ | cytosol | 2.7.1.24 | DKZ25_00820 | -
TPRDCOAS: Triphosphoribosyl-dephospho-CoA synthase | ATP + Dephospho-CoA => 2'-(5''-triphosphoribosyl)-3'-dephospho-CoA + Adenine | cytosol | 2.4.2.52 | DKZ25_07575 | -
PYDAMK: pyridoxal kinase (Pyridoxamine) | ATP + Pyridoxamine => ADP + H+ + Pyridoxamine 5'-phosphate | cytosol | 2.7.1.35 | DKZ25_10260 | -
RBFK: Riboflavin kinase | ATP + Riboflavin => ADP + FMN + H+ | cytosol | 2.7.1.26 | lp_0850_missing or DKZ25_07920 | -
FMNAT: FMN adenylyltransferase | ATP + FMN + H+ => FAD + Diphosphate | cytosol | 2.7.7.2 | DKZ25_07920 or lp_0850_missing | -
FMNRx: FMN reductase | FMN + H+ + NADH <=> Reduced FMN + NAD+ | cytosol | 1.5.1.-, 1.5.1.36, 1.5.1.39, 1.5.1.41, 1.5.1.42 | DKZ25_04395 | -
SUCBZL: O-succinylbenzoate-CoA ligase | ATP + CoA + O-Succinylbenzoate => AMP + Diphosphate + O-Succinylbenzoyl-CoA | cytosol | 6.2.1.26 | DKZ25_03365 | -
DHNCOAS: 1,4-dihydroxy-2-napthoyl-CoA synthase | H+ + O-Succinylbenzoyl-CoA => 1,4-dihydroxy-2-napthoyl-CoA + H2O | cytosol | - | DKZ25_03370 | -
NPHS: Naphthoate synthase | O-Succinylbenzoyl-CoA => CoA + 1,4-Dihydroxy-2-naphthoate | cytosol | 4.1.3.36 | DKZ25_03370 | -
THRPDC: Threonine-phosphate decarboxylase (EC 4.1.1.81) | H+ + L-Threonine phosphate => D-1-Aminopropan-2-ol O-phosphate + CO2 | cytosol | 4.1.1.81 | DKZ25_04385 | -
WCOS: Tungsten pterin cofactor synthase | 2 H+ + Adenylated molybdopterin + Tungstate => AMP + Copper + H2O + Tungsten binding cofactor | cytosol | - | DKZ25_08160 | -
BWCOS: Tungsten bispterin cofactor synthase | Adenylated molybdopterin + Tungsten binding cofactor => AMP + Tungsten bispterin cofactor + Copper | cytosol | - | DKZ25_08160 | -
ALATA_D2: D-alanine transaminase | D-Alanine + Pyridoxal 5'-phosphate => Pyridoxamine 5'-phosphate + Pyruvate | cytosol | - | DKZ25_06925 or b0870_missing | -
G1SAT: Glutamate-1-semialdehyde aminotransferase | L-Glutamate 1-semialdehyde <=> 5-Amino-4-oxopentanoate | cytosol | 5.4.3.8 | DKZ25_04270 | -
PPBNGS: Porphobilinogen synthase | 2 5-Amino-4-oxopentanoate => 2 H2O + H+ + Porphobilinogen | cytosol | 4.2.1.24 | DKZ25_04275 | -
HMBS: Hydroxymethylbilane synthase | H2O + 4 Porphobilinogen => Hydroxymethylbilane + 4 Ammonium | cytosol | 2.5.1.61, 4.3.1.8 | DKZ25_04280 | -
UPP3S: uroporphyrinogen-III synthase | Hydroxymethylbilane => H2O + Uroporphyrinogen III | cytosol | 4.2.1.75 | DKZ25_04250 | -
UPP3MT: Uroporphyrinogen methyltransferase | 2 S-Adenosyl-L-methionine + Uroporphyrinogen III => 2 S-Adenosyl-L-homocysteine + Dihydrosirohydrochlorin + H+ | cytosol | 2.1.1.107 | DKZ25_04330 | -
SHCHD2: Sirohydrochlorin dehydrogenase (NAD) | Dihydrosirohydrochlorin + NAD+ => H+ + NADH + Sirohydrochlorin | cytosol | 1.3.1.76 | DKZ25_04330 or DKZ25_04290 | -
SHCHF: Sirohydrochlorin ferrochelatase | Fe2+ + Sirohydrochlorin => 3 H+ + Siroheme | cytosol | 4.99.1.4 | DKZ25_04330 | -
GLUTRR: Glutamyl-tRNA reductase | L-Glutamyl-tRNA(Glu) + H+ + NADPH => L-Glutamate 1-semialdehyde + NADP+ + TRNA (Glu) | cytosol | 1.2.1.70 | DKZ25_04285 | -
GLUTRS: Glutamyl tRNA synthetase | ATP + L-Glutamate + TRNA (Glu) => AMP + L-Glutamyl-tRNA(Glu) + H+ + Diphosphate | cytosol | 6.1.1, 6.1.1.17, 6.1.1.24 | DKZ25_01040 | -
PYDXK: pyridoxal kinase (Pyridoxal) | ATP + Pyridoxal => ADP + H+ + Pyridoxal 5'-phosphate | cytosol | 2.7.1.35 | DKZ25_10260 | -
PYDXPP: Pyridoxal 5-phosphate phosphatase | H2O + Pyridoxal 5'-phosphate => Phosphate + Pyridoxal | cytosol | 3.1.3.74 | b0766_missing or b0446_missing or b3826_missing or DKZ25_10375 | -
S2FE2SR: SUF [2Fe-2S] regeneration | [2Fe-1S] desulfurated iron-sulfur cluster + ATP + H2O + SufBCD scaffold complex + SufSE with bound sulfur => ADP + 5 H+ + Phosphate + SufBCD with bound [2Fe-2S] cluster + SufSE sulfur acceptor complex | cytosol | - | b1681_missing and b1679_missing and DKZ25_03335 and DKZ25_03345 and DKZ25_03325 | -
S2FE2SS2: SUF [2Fe-2S] Synthesis II | ATP + FADH2 + 2 Fe2+ + H2O + SufBCD with bound [2Fe-2S] cluster + 2 SufSE with bound sulfur => ADP + FAD + 7 H+ + Phosphate + SufBCD with two bound [2Fe-2S] clusters + 2 SufSE sulfur acceptor complex | cytosol | - | DKZ25_03345 and DKZ25_03325 and DKZ25_03335 and b1681_missing and b1679_missing | -
S4FE4SR: SUF [4Fe-4S] Reduction | FADH2 + 2 H+ + SufBCD with two bound [2Fe-2S] clusters => FAD + SufBCD with bound [4Fe-4S] cluster | cytosol | - | b1681_missing and DKZ25_03345 and DKZ25_03325 | -
S4FE4ST: SUF [4Fe-4S] Transfer | 4 H+ + SufBCD with bound [4Fe-4S] cluster => [4Fe-4S] iron-sulfur cluster + SufBCD scaffold complex | cytosol | - | b1684_missing and DKZ25_03345 and b1681_missing and DKZ25_03325 | -
S2FE2SS: SUF [2Fe-2S] Synthesis | ATP + FADH2 + 2 Fe2+ + H2O + SufBCD scaffold complex + 2 SufSE with bound sulfur => ADP + FAD + 7 H+ + Phosphate + SufBCD with bound [2Fe-2S] cluster + 2 SufSE sulfur acceptor complex | cytosol | - | DKZ25_03345 and DKZ25_03325 and DKZ25_03335 and b1681_missing and b1679_missing | -
S2FE2ST: SUF [2Fe-2S] Transfer | 4 H+ + SufBCD with bound [2Fe-2S] cluster => [2Fe-2S] iron-sulfur cluster + SufBCD scaffold complex | cytosol | - | b1684_missing and DKZ25_03345 and b1681_missing and DKZ25_03325 | -
SCYSDS: SUF Cysteine desulfuration | L-Cysteine + SufSE sulfur acceptor complex => L-Alanine + SufSE with bound sulfur | cytosol | - | DKZ25_03335 and b1679_missing | -